AGORA2 Enterococcus faecium UAA430: Fatty acid synthesis
Organism: Enterococcus faecium UAA430
101 reactions and 6 genes.

1. 2-methylpropionyl-ACPmalonyl-[acyl-carrier-protein] C-acyltransferase (decarboxylating), EC 2.3.1.41
   2-methylpropionyl-ACP,isobutyryl-ACP + H+ + Malonyl-[acyl-carrier protein] → 4-methyl-3-oxo-pentanoyl-ACP + acyl carrier protein + CO2  (cytosol)
   Genes: UIW_RS07705 and UIW_RS07725

2. 4-methyl-3-oxo-pentanoyl-ACPNADP+ oxidoreductase, EC 1.1.1.100
   4-methyl-3-oxo-pentanoyl-ACP + H+ + NADPH ⇌ 4-methyl-3-hydroxy-pentanoyl-ACP + NADP+  (cytosol)
   Genes: UIW_RS03900 or UIW_RS07720

3. 3-methylbutanoyl-ACPmalonyl-[acyl-carrier-protein] C-acyltransferase (decarboxylating), EC 2.3.1.41
   3-methylbutanoyl-ACP,isovaleryl-ACP + H+ + Malonyl-[acyl-carrier protein] → 5-methyl-3-oxo-hexanoyl-ACP + acyl carrier protein + CO2  (cytosol)
   Genes: UIW_RS07705 and UIW_RS07725

4. 5-methyl-3-oxo-hexanoyl-ACPNADP+ oxidoreductase, EC 1.1.1.100
   5-methyl-3-oxo-hexanoyl-ACP + H+ + NADPH ⇌ 5-methyl-3-hydroxy-hexanoyl-ACP + NADP+  (cytosol)
   Genes: UIW_RS07720 or UIW_RS03900

5. 5-methyl-3-hydroxy-hexanoyl-ACP hydro-lyase, EC 4.2.1.59
   5-methyl-3-hydroxy-hexanoyl-ACP → 5-methyl-trans-hex-2-enoyl-ACP + H2O  (cytosol)

6. 5-methyl-trans-hex-2-enoyl-ACPNAD+ oxidoreductase (A-specific), EC 1.3.1.9
   5-methyl-trans-hex-2-enoyl-ACP + H+ + NADH → 5-methyl-hexanoyl-ACP + NAD+  (cytosol)
   Genes: UIW_RS10465

7. 5-methyl-hexanoyl-ACPmalonyl-[acyl-carrier-protein] C-acyltransferase (decarboxylating), EC 2.3.1.41
   5-methyl-hexanoyl-ACP + H+ + Malonyl-[acyl-carrier protein] → 7-methyl-3-oxo-octanoyl-ACP + acyl carrier protein + CO2  (cytosol)
   Genes: UIW_RS07725 and UIW_RS07705

8. 7-methyl-3-oxo-octanoyl-ACPNADP+ oxidoreductase, EC 1.1.1.100
   7-methyl-3-oxo-octanoyl-ACP + H+ + NADPH ⇌ 7-methyl-3-hydroxy-octanoyl-ACP + NADP+  (cytosol)
   Genes: UIW_RS07720 or UIW_RS03900

9. 7-methyl-3-hydroxy-octanoyl-ACP hydro-lyase, EC 4.2.1.59
   7-methyl-3-hydroxy-octanoyl-ACP → 7-methyl-trans-oct-2-enoyl-ACP + H2O  (cytosol)

10. 7-methyl-trans-oct-2-enoyl-ACPNAD+ oxidoreductase (A-specific), EC 1.3.1.9
   7-methyl-trans-oct-2-enoyl-ACP + H+ + NADH → 7-methyl-octanoyl-ACP + NAD+  (cytosol)
   Genes: UIW_RS10465

11. 7-methyl-octanoyl-ACPmalonyl-[acyl-carrier-protein] C-acyltransferase (decarboxylating), EC 2.3.1.41
   7-methyl-octanoyl-ACP + H+ + Malonyl-[acyl-carrier protein] → 9-methyl-3-oxo-decanoyl-ACP + acyl carrier protein + CO2  (cytosol)
   Genes: UIW_RS07705 and UIW_RS07725

12. 9-methyl-3-oxo-decanoyl-ACPNADP+ oxidoreductase, EC 1.1.1.100
   9-methyl-3-oxo-decanoyl-ACP + H+ + NADPH ⇌ 9-methyl-3-hydroxy-decanoyl-ACP + NADP+  (cytosol)
   Genes: UIW_RS03900 or UIW_RS07720

13. 9-methyl-3-hydroxy-decanoyl-ACP hydro-lyase, EC 4.2.1.59
   9-methyl-3-hydroxy-decanoyl-ACP → 9-methyl-trans-dec-2-enoyl-ACP + H2O  (cytosol)

14. 9-methyl-trans-dec-2-enoyl-ACPNAD+ oxidoreductase (A-specific), EC 1.3.1.9
   9-methyl-trans-dec-2-enoyl-ACP + H+ + NADH → 9-methyl-decanoyl-ACP + NAD+  (cytosol)
   Genes: UIW_RS10465

15. 9-methyl-decanoyl-ACPmalonyl-[acyl-carrier-protein] C-acyltransferase (decarboxylating), EC 2.3.1.41
   9-methyl-decanoyl-ACP + H+ + Malonyl-[acyl-carrier protein] → 11-methyl-3-oxo-dodecanoyl-ACP + acyl carrier protein + CO2  (cytosol)
   Genes: UIW_RS07725 and UIW_RS07705

16. 11-methyl-3-oxo-dodecanoyl-ACPNADP+ oxidoreductase, EC 1.1.1.100
   11-methyl-3-oxo-dodecanoyl-ACP + H+ + NADPH ⇌ 11-methyl-3-hydroxy-dodecanoyl-ACP + NADP+  (cytosol)
   Genes: UIW_RS03900 or UIW_RS07720

17. 11-methyl-3-hydroxy-dodecanoyl-ACP hydro-lyase, EC 4.2.1.59
   11-methyl-3-hydroxy-dodecanoyl-ACP → 11-methyl-trans-dodec-2-enoyl-ACP + H2O  (cytosol)

18. 11-methyl-trans-dodec-2-enoyl-ACPNAD+ oxidoreductase (A-specific), EC 1.3.1.9
   11-methyl-trans-dodec-2-enoyl-ACP + H+ + NADH → 11-methyl-dodecanoyl-ACP + NAD+  (cytosol)
   Genes: UIW_RS10465

19. 11-methyl-dodecanoyl-ACPmalonyl-[acyl-carrier-protein] C-acyltransferase (decarboxylating), EC 2.3.1.41
   11-methyl-dodecanoyl-ACP + H+ + Malonyl-[acyl-carrier protein] → 13-methyl-3-oxo-tetra-decanoyl-ACP + acyl carrier protein + CO2  (cytosol)
   Genes: UIW_RS07725 and UIW_RS07705

20. 13-methyl-3-oxo-tetra-decanoyl-ACPNADP+ oxidoreductase, EC 1.1.1.100
   13-methyl-3-oxo-tetra-decanoyl-ACP + H+ + NADPH ⇌ 13-methyl-3-hydroxy-tetra-decanoyl-ACP + NADP+  (cytosol)
   Genes: UIW_RS03900 or UIW_RS07720

21. 13-methyl-3-hydroxy-tetra-decanoyl-ACP hydro-lyase, EC 4.2.1.59
   13-methyl-3-hydroxy-tetra-decanoyl-ACP → 13-methyl-trans-tetra-dec-2-enoyl-ACP + H2O  (cytosol)

22. 13-methyl-trans-tetra-dec-2-enoyl-ACPNAD+ oxidoreductase (A-specific), EC 1.3.1.9
   13-methyl-trans-tetra-dec-2-enoyl-ACP + H+ + NADH → 13-methyl-tetra-decanoyl-ACP + NAD+  (cytosol)
   Genes: UIW_RS10465

23. 13-methyl-tetra-decanoyl-ACPmalonyl-[acyl-carrier-protein] C-acyltransferase (decarboxylating), EC 2.3.1.41
   13-methyl-tetra-decanoyl-ACP + H+ + Malonyl-[acyl-carrier protein] → 15-methyl-3-oxo-hexa-decanoyl-ACP + acyl carrier protein + CO2  (cytosol)
   Genes: UIW_RS07725 and UIW_RS07705

24. 15-methyl-3-oxo-hexa-decanoyl-ACPNADP+ oxidoreductase, EC 1.1.1.100
   15-methyl-3-oxo-hexa-decanoyl-ACP + H+ + NADPH ⇌ 15-methyl-3-hydroxy-hexa-decanoyl-ACP + NADP+  (cytosol)
   Genes: UIW_RS07720 or UIW_RS03900

25. 15-methyl-3-hydroxy-hexa-decanoyl-ACP hydro-lyase, EC 4.2.1.59
   15-methyl-3-hydroxy-hexa-decanoyl-ACP → 15-methyl-trans-hexa-dec-2-enoyl-ACP + H2O  (cytosol)

26. 15-methyl-trans-hexa-dec-2-enoyl-ACPNAD+ oxidoreductase (A-specific), EC 1.3.1.9
   15-methyl-trans-hexa-dec-2-enoyl-ACP + H+ + NADH → 15-methyl-hexa-decanoyl-ACP + NAD+  (cytosol)
   Genes: UIW_RS10465

27. 4-methyl-3-oxo-hexanoyl-ACPmalonyl-[acyl-carrier-protein] C-acyltransferase (decarboxylating), EC 2.3.1.41
   2-methylbutanoyl-ACP,2-methylbutyryl-ACP + H+ + Malonyl-[acyl-carrier protein] → 4-methyl-3-oxo-hexanoyl-ACP + acyl carrier protein + CO2  (cytosol)
   Genes: UIW_RS07705 and UIW_RS07725

28. 4-methyl-3-oxo-hexanoyl-ACPNADP+ oxidoreductase, EC 1.1.1.100
   4-methyl-3-oxo-hexanoyl-ACP + H+ + NADPH ⇌ 4-methyl-3-hydroxy-hexanoyl-ACP + NADP+  (cytosol)
   Genes: UIW_RS07720 or UIW_RS03900

29. 4-methyl-3-hydroxy-hexanoyl-ACP hydro-lyase, EC 4.2.1.59
   4-methyl-3-hydroxy-hexanoyl-ACP → 4-methyl-trans-hex-2-enoyl-ACP + H2O  (cytosol)

30. 4-methyl-trans-hex-2-enoyl-ACPNAD+ oxidoreductase (A-specific), EC 1.3.1.9
   4-methyl-trans-hex-2-enoyl-ACP + H+ + NADH → 4-methyl-hexanoyl-ACP + NAD+  (cytosol)
   Genes: UIW_RS10465

31. 4-methyl-hexanoyl-ACPmalonyl-[acyl-carrier-protein] C-acyltransferase (decarboxylating), EC 2.3.1.41
   4-methyl-hexanoyl-ACP + H+ + Malonyl-[acyl-carrier protein] → 6-methyl-3-oxo-octanoyl-ACP + acyl carrier protein + CO2  (cytosol)
   Genes: UIW_RS07705 and UIW_RS07725

32. 6-methyl-3-oxo-octanoyl-ACPNADP+ oxidoreductase, EC 1.1.1.100
   6-methyl-3-oxo-octanoyl-ACP + H+ + NADPH ⇌ 6-methyl-3-hydroxy-octanoyl-ACP + NADP+  (cytosol)
   Genes: UIW_RS07720 or UIW_RS03900

33. 6-methyl-3-hydroxy-octanoyl-ACP hydro-lyase, EC 4.2.1.59
   6-methyl-3-hydroxy-octanoyl-ACP → 6-methyl-trans-oct-2-enoyl-ACP + H2O  (cytosol)

34. 6-methyl-trans-oct-2-enoyl-ACPNAD+ oxidoreductase (A-specific), EC 1.3.1.9
   6-methyl-trans-oct-2-enoyl-ACP + H+ + NADH → 6-methyl-octanoyl-ACP + NAD+  (cytosol)
   Genes: UIW_RS10465

35. 6-methyl-octanoyl-ACPmalonyl-[acyl-carrier-protein] C-acyltransferase (decarboxylating), EC 2.3.1.41
   6-methyl-octanoyl-ACP + H+ + Malonyl-[acyl-carrier protein] → 8-methyl-3-oxo-decanoyl-ACP + acyl carrier protein + CO2  (cytosol)
   Genes: UIW_RS07725 and UIW_RS07705

36. 8-methyl-3-oxo-decanoyl-ACPNADP+ oxidoreductase, EC 1.1.1.100
   8-methyl-3-oxo-decanoyl-ACP + H+ + NADPH ⇌ 8-methyl-3-hydroxy-decanoyl-ACP + NADP+  (cytosol)
   Genes: UIW_RS03900 or UIW_RS07720

37. 8-methyl-3-hydroxy-decanoyl-ACP hydro-lyase, EC 4.2.1.59
   8-methyl-3-hydroxy-decanoyl-ACP → 8-methyl-trans-dec-2-enoyl-ACP + H2O  (cytosol)

38. 8-methyl-trans-dec-2-enoyl-ACPNAD+ oxidoreductase (A-specific), EC 1.3.1.9
   8-methyl-trans-dec-2-enoyl-ACP + H+ + NADH → 8-methyl-decanoyl-ACP + NAD+  (cytosol)
   Genes: UIW_RS10465

39. 8-methyl-decanoyl-ACPmalonyl-[acyl-carrier-protein] C-acyltransferase (decarboxylating), EC 2.3.1.41
   8-methyl-decanoyl-ACP + H+ + Malonyl-[acyl-carrier protein] → 10-methyl-3-oxo-dodecanoyl-ACP + acyl carrier protein + CO2  (cytosol)
   Genes: UIW_RS07705 and UIW_RS07725

40. 10-methyl-3-oxo-dodecanoyl-ACPNADP+ oxidoreductase, EC 1.1.1.100
   10-methyl-3-oxo-dodecanoyl-ACP + H+ + NADPH ⇌ 10-methyl-3-hydroxy-dodecanoyl-ACP + NADP+  (cytosol)
   Genes: UIW_RS07720 or UIW_RS03900

41. 10-methyl-3-hydroxy-dodecanoyl-ACP hydro-lyase, EC 4.2.1.59
   10-methyl-3-hydroxy-dodecanoyl-ACP → 10-methyl-trans-dodec-2-enoyl-ACP + H2O  (cytosol)

42. 10-methyl-trans-dodec-2-enoyl-ACPNAD+ oxidoreductase (A-specific), EC 1.3.1.9
   10-methyl-trans-dodec-2-enoyl-ACP + H+ + NADH → 10-methyl-dodecanoyl-ACP + NAD+  (cytosol)
   Genes: UIW_RS10465

43. 10-methyl-dodecanoyl-ACPmalonyl-[acyl-carrier-protein] C-acyltransferase (decarboxylating), EC 2.3.1.41
   10-methyl-dodecanoyl-ACP + H+ + Malonyl-[acyl-carrier protein] → 12-methyl-3-oxo-tetra-decanoyl-ACP + acyl carrier protein + CO2  (cytosol)
   Genes: UIW_RS07725 and UIW_RS07705

44. 12-methyl-3-oxo-tetra-decanoyl-ACPNADP+ oxidoreductase, EC 1.1.1.100
   12-methyl-3-oxo-tetra-decanoyl-ACP + H+ + NADPH ⇌ 12-methyl-3-hydroxy-tetra-decanoyl-ACP + NADP+  (cytosol)
   Genes: UIW_RS07720 or UIW_RS03900

45. 12-methyl-3-hydroxy-tetra-decanoyl-ACP hydro-lyase, EC 4.2.1.59
   12-methyl-3-hydroxy-tetra-decanoyl-ACP → 12-methyl-trans-tetra-dec-2-enoyl-ACP + H2O  (cytosol)

46. 12-methyl-trans-tetra-dec-2-enoyl-ACPNAD+ oxidoreductase (A-specific), EC 1.3.1.9
   12-methyl-trans-tetra-dec-2-enoyl-ACP + H+ + NADH → 12-methyl-tetra-decanoyl-ACP + NAD+  (cytosol)
   Genes: UIW_RS10465

47. 12-methyl-tetra-decanoyl-ACPmalonyl-[acyl-carrier-protein] C-acyltransferase (decarboxylating), EC 2.3.1.41
   12-methyl-tetra-decanoyl-ACP + H+ + Malonyl-[acyl-carrier protein] → 14-methyl-3-oxo-hexa-decanoyl-ACP + acyl carrier protein + CO2  (cytosol)
   Genes: UIW_RS07705 and UIW_RS07725

48. 14-methyl-3-oxo-hexa-decanoyl-ACPNADP+ oxidoreductase, EC 1.1.1.100
   14-methyl-3-oxo-hexa-decanoyl-ACP + H+ + NADPH ⇌ 14-methyl-3-hydroxy-hexa-decanoyl-ACP + NADP+  (cytosol)
   Genes: UIW_RS03900 or UIW_RS07720

49. 14-methyl-3-hydroxy-hexa-decanoyl-ACP hydro-lyase, EC 4.2.1.59
   14-methyl-3-hydroxy-hexa-decanoyl-ACP → 14-methyl-trans-hexa-dec-2-enoyl-ACP + H2O  (cytosol)

50. 14-methyl-trans-hexa-dec-2-enoyl-ACPNAD+ oxidoreductase (A-specific), EC 1.3.1.9
   14-methyl-trans-hexa-dec-2-enoyl-ACP + H+ + NADH → 14-methyl-hexa-decanoyl-ACP + NAD+  (cytosol)
   Genes: UIW_RS10465

51. enoyl-[acyl-carrier-protein] reductase (NADH) (n-C10:0), EC 1.3.1.9
   H+ + NADH + trans-Dec-2-enoyl-[acyl-carrier protein] → Decanoyl-ACP (n-C10:0ACP) + NAD+  (cytosol)
   Genes: UIW_RS10465

52. 3-oxoacyl-[acyl-carrier-protein] synthase (n-C12:0), EC 2.3.1.41
   Decanoyl-ACP (n-C10:0ACP) + H+ + Malonyl-[acyl-carrier protein] → 3-Oxododecanoyl-[acyl-carrier protein] + acyl carrier protein + CO2  (cytosol)
   Genes: UIW_RS07725 and UIW_RS07705

53. 3-oxoacyl-[acyl-carrier-protein] reductase (n-C12:0), EC 1.1.1.100
   3-Oxododecanoyl-[acyl-carrier protein] + H+ + NADPH ⇌ (R)-3-Hydroxydodecanoyl-[acyl-carrier protein] + NADP+  (cytosol)
   Genes: UIW_RS07720 or UIW_RS03900

54. 10-methyl-trans-undec-2-enoyl-ACPNAD+ oxidoreductase (A-specific), EC 1.3.1.9
   10-methyl-trans-undec-2-enoyl-ACP + H+ + NADH → 10-methyl-undecanoyl-ACP + NAD+  (cytosol)
   Genes: UIW_RS10465

55. 10-methyl-undecanoyl-ACPmalonyl-[acyl-carrier-protein] C-acyltransferase (decarboxylating), EC 2.3.1.41
   10-methyl-undecanoyl-ACP + H+ + Malonyl-[acyl-carrier protein] → 12-methyl-3-oxo-tridecanoyl-ACP + acyl carrier protein + CO2  (cytosol)
   Genes: UIW_RS07725 and UIW_RS07705

56. 12-methyl-3-oxo-tridecanoyl-ACPNADP+ oxidoreductase, EC 1.1.1.100
   12-methyl-3-oxo-tridecanoyl-ACP + H+ + NADPH ⇌ 12-methyl-3-hydroxy-tridecanoyl-ACP + NADP+  (cytosol)
   Genes: UIW_RS03900 or UIW_RS07720

57. enoyl-[acyl-carrier-protein] reductase (NADH) (n-C12:0), EC 1.3.1.9
   H+ + NADH + trans-Dodec-2-enoyl-[acyl-carrier protein] → Dodecanoyl-ACP (n-C12:0ACP) + NAD+  (cytosol)
   Genes: UIW_RS10465

58. 3-oxoacyl-[acyl-carrier-protein] synthase (n-C14:0), EC 2.3.1.41
   Dodecanoyl-ACP (n-C12:0ACP) + H+ + Malonyl-[acyl-carrier protein] → 3-Oxotetradecanoyl-[acyl-carrier protein] + acyl carrier protein + CO2  (cytosol)
   Genes: UIW_RS07725 and UIW_RS07705

59. 3-oxoacyl-[acyl-carrier-protein] reductase (n-C14:0), EC 1.1.1.100
   3-Oxotetradecanoyl-[acyl-carrier protein] + H+ + NADPH ⇌ (R)-3-Hydroxytetradecanoyl-[acyl-carrier protein] + NADP+  (cytosol)
   Genes: UIW_RS07720 or UIW_RS03900

60. 12-methyl-trans-tridec-2-enoyl-ACPNAD+ oxidoreductase (A-specific), EC 1.3.1.9
   12-methyl-trans-tridec-2-enoyl-ACP + H+ + NADH → 12-methyl-tridecanoyl-ACP + NAD+  (cytosol)
   Genes: UIW_RS10465

61. 12-methyl-tridecanoyl-ACPmalonyl-[acyl-carrier-protein] C-acyltransferase (decarboxylating), EC 2.3.1.41
   12-methyl-tridecanoyl-ACP + H+ + Malonyl-[acyl-carrier protein] → 14-methyl-3-oxo-pentadecanoyl-ACP + acyl carrier protein + CO2  (cytosol)
   Genes: UIW_RS07725 and UIW_RS07705

62. 14-methyl-3-oxo-pentadecanoyl-ACPNADP+ oxidoreductase, EC 1.1.1.100
   14-methyl-3-oxo-pentadecanoyl-ACP + H+ + NADPH ⇌ 14-methyl-3-hydroxy-pentadecanoyl-ACP + NADP+  (cytosol)
   Genes: UIW_RS03900 or UIW_RS07720

63. enoyl-[acyl-carrier-protein] reductase (NADH) (n-C14:0), EC 1.3.1.9
   H+ + NADH + trans-Tetradec-2-enoyl-[acyl-carrier protein] → Myristoyl-ACP (n-C14:0ACP) + NAD+  (cytosol)
   Genes: UIW_RS10465

64. 3-oxoacyl-[acyl-carrier-protein] synthase (n-C16:0), EC 2.3.1.41
   H+ + Malonyl-[acyl-carrier protein] + Myristoyl-ACP (n-C14:0ACP) → 3-Oxohexadecanoyl-[acyl-carrier protein] + acyl carrier protein + CO2  (cytosol)
   Genes: UIW_RS07705 and UIW_RS07725

65. 3-oxoacyl-[acyl-carrier-protein] reductase (n-C16:0), EC 1.1.1.100
   3-Oxohexadecanoyl-[acyl-carrier protein] + H+ + NADPH ⇌ R-3-hydroxypalmitoyl-[acyl-carrier protein] + NADP+  (cytosol)
   Genes: UIW_RS07720 or UIW_RS03900

66. 14-methyl-trans-pentadec-2-enoyl-ACPNAD+ oxidoreductase (A-specific), EC 1.3.1.9
   14-methyl-trans-pentadec-2-enoyl-ACP + H+ + NADH → 14-methyl-pentadecanoyl-ACP + NAD+  (cytosol)
   Genes: UIW_RS10465

67. enoyl-[acyl-carrier-protein] reductase (NADH) (n-C16:0), EC 1.3.1.9
   H+ + NADH + trans-Hexadec-2-enoyl-[acyl-carrier protein] → NAD+ + Palmitoyl-ACP (n-C16:0ACP)  (cytosol)
   Genes: UIW_RS10465

68. 3-oxoacyl-[acyl-carrier-protein] synthase (n-C18:0), EC 2.3.1.41
   H+ + Malonyl-[acyl-carrier protein] + Palmitoyl-ACP (n-C16:0ACP) → 3-Oxooctadecanoyl-[acyl-carrier protein] + acyl carrier protein + CO2  (cytosol)
   Genes: UIW_RS07705 and UIW_RS07725

69. 3-oxoacyl-[acyl-carrier-protein] reductase (n-C18:0), EC 1.1.1.100
   3-Oxooctadecanoyl-[acyl-carrier protein] + H+ + NADPH ⇌ (R)-3-Hydroxyoctadecanoyl-[acyl-carrier protein] + NADP+  (cytosol)
   Genes: UIW_RS03900 or UIW_RS07720

70. enoyl-[acyl-carrier-protein] reductase (NADH) (n-C18:0), EC 1.3.1.9
   H+ + NADH + trans-octadec-2-enoyl-[acyl-carrier protein] → NAD+ + Octadecanoyl-ACP (n-C18:0ACP)  (cytosol)
   Genes: UIW_RS10465

71. enoyl-[acyl-carrier-protein] reductase (NADH) (n-C4:0), EC 1.3.1.9
   But-2-enoyl-[acyl-carrier protein] + H+ + NADH → Butyryl-ACP (n-C4:0ACP) + NAD+  (cytosol)
   Genes: UIW_RS10465

72. 3-oxoacyl-[acyl-carrier-protein] synthase (n-C6:0), EC 2.3.1.41
   Butyryl-ACP (n-C4:0ACP) + H+ + Malonyl-[acyl-carrier protein] → 3-Oxohexanoyl-[acyl-carrier protein] + acyl carrier protein + CO2  (cytosol)
   Genes: UIW_RS07725 and UIW_RS07705

73. 3-oxoacyl-[acyl-carrier-protein] reductase (n-C6:0), EC 1.1.1.100
   3-Oxohexanoyl-[acyl-carrier protein] + H+ + NADPH ⇌ (R)-3-Hydroxyhexanoyl-[acyl-carrier protein] + NADP+  (cytosol)
   Genes: UIW_RS03900 or UIW_RS07720

74. 4-methyl-trans-pent-2-enoyl-ACPNAD+ oxidoreductase (A-specific), EC 1.3.1.9
   4-methyl-trans-pent-2-enoyl-ACP + H+ + NADH → 4-methyl-pentanoyl-ACP + NAD+  (cytosol)
   Genes: UIW_RS10465

75. 4-methyl-pentanoyl-ACPmalonyl-[acyl-carrier-protein] C-acyltransferase (decarboxylating), EC 2.3.1.41
   4-methyl-pentanoyl-ACP + H+ + Malonyl-[acyl-carrier protein] → 6-methyl-3-oxo-heptanoyl-ACP + acyl carrier protein + CO2  (cytosol)
   Genes: UIW_RS07705 and UIW_RS07725

76. 6-methyl-3-oxo-heptanoyl-ACPNADP+ oxidoreductase, EC 1.1.1.100
   6-methyl-3-oxo-heptanoyl-ACP + H+ + NADPH ⇌ 6-methyl-3-hydroxy-heptanoyl-ACP + NADP+  (cytosol)
   Genes: UIW_RS03900 or UIW_RS07720

77. enoyl-[acyl-carrier-protein] reductase (NADH) (n-C6:0), EC 1.3.1.9
   H+ + NADH + trans-Hex-2-enoyl-[acyl-carrier protein] → Hexanoyl-ACP (n-C6:0ACP) + NAD+  (cytosol)
   Genes: UIW_RS10465

78. 3-oxoacyl-[acyl-carrier-protein] synthase (n-C8:0), EC 2.3.1.41
   H+ + Hexanoyl-ACP (n-C6:0ACP) + Malonyl-[acyl-carrier protein] → 3-Oxooctanoyl-[acyl-carrier protein] + acyl carrier protein + CO2  (cytosol)
   Genes: UIW_RS07705 and UIW_RS07725

79. 3-oxoacyl-[acyl-carrier-protein] reductase (n-C8:0), EC 1.1.1.100
   3-Oxooctanoyl-[acyl-carrier protein] + H+ + NADPH ⇌ (R)-3-Hydroxyoctanoyl-[acyl-carrier protein] + NADP+  (cytosol)
   Genes: UIW_RS07720 or UIW_RS03900

80. 6-methyl-trans-hept-2-enoyl-ACPNAD+ oxidoreductase (A-specific), EC 1.3.1.9
   6-methyl-trans-hept-2-enoyl-ACP + H+ + NADH → 6-methyl-heptanoyl-ACP + NAD+  (cytosol)
   Genes: UIW_RS10465

81. 6-methyl-heptanoyl-ACPmalonyl-[acyl-carrier-protein] C-acyltransferase (decarboxylating), EC 2.3.1.41
   6-methyl-heptanoyl-ACP + H+ + Malonyl-[acyl-carrier protein] → 8-methyl-3-oxo-nonanoyl-ACP + acyl carrier protein + CO2  (cytosol)
   Genes: UIW_RS07725 and UIW_RS07705

82. 8-methyl-3-oxo-nonanoyl-ACPNADP+ oxidoreductase, EC 1.1.1.100
   8-methyl-3-oxo-nonanoyl-ACP + H+ + NADPH ⇌ 8-methyl-3-hydroxy-nonanoyl-ACP + NADP+  (cytosol)
   Genes: UIW_RS03900 or UIW_RS07720

83. enoyl-[acyl-carrier-protein] reductase (NADH) (n-C8:0), EC 1.3.1.9
   H+ + NADH + trans-Oct-2-enoyl-[acyl-carrier protein] → NAD+ + Octanoyl-ACP (n-C8:0ACP)  (cytosol)
   Genes: UIW_RS10465

84. 3-oxoacyl-[acyl-carrier-protein] synthase (n-C10:0), EC 2.3.1.41
   H+ + Malonyl-[acyl-carrier protein] + Octanoyl-ACP (n-C8:0ACP) → 3-Oxodecanoyl-[acyl-carrier protein] + acyl carrier protein + CO2  (cytosol)
   Genes: UIW_RS07725 and UIW_RS07705

85. 3-oxoacyl-[acyl-carrier-protein] reductase (n-C10:0), EC 1.1.1.100
   3-Oxodecanoyl-[acyl-carrier protein] + H+ + NADPH ⇌ (R)-3-Hydroxydecanoyl-[acyl-carrier protein] + NADP+  (cytosol)
   Genes: UIW_RS03900 or UIW_RS07720

86. 8-methyl-trans-non-2-enoyl-ACPNAD+ oxidoreductase (A-specific), EC 1.3.1.9
   8-methyl-trans-non-2-enoyl-ACP + H+ + NADH → 8-methyl-nonanoyl-ACP + NAD+  (cytosol)
   Genes: UIW_RS10465

87. 8-methyl-nonanoyl-ACPmalonyl-[acyl-carrier-protein] C-acyltransferase (decarboxylating), EC 2.3.1.41
   8-methyl-nonanoyl-ACP + H+ + Malonyl-[acyl-carrier protein] → 10-methyl-3-oxo-undecanoyl-ACP + acyl carrier protein + CO2  (cytosol)
   Genes: UIW_RS07705 and UIW_RS07725

88. 10-methyl-3-oxo-undecanoyl-ACPNADP+ oxidoreductase, EC 1.1.1.100
   10-methyl-3-oxo-undecanoyl-ACP + H+ + NADPH ⇌ 10-methyl-3-hydroxy-undecanoyl-ACP + NADP+  (cytosol)
   Genes: UIW_RS03900 or UIW_RS07720

89. Fatty-Acid- Coenzyme A Ligase (Tetradecanoate), EC 6.2.1.3
   ATP + CoA + tetradecanoate (n-C14:0) → AMP + Diphosphate + Tetradecanoyl-CoA (n-C14:0CoA)  (cytosol)
   Genes: UIW_RS09960

90. C160 Fatty Acid Activation, EC 6.2.1.3
   ATP + CoA + Hexadecanoate (n-C16:0) → AMP + Palmitoyl-CoA (n-C16:0CoA) + Diphosphate  (cytosol)
   Genes: UIW_RS09960

91. Fatty-Acid- Coenzyme A Ligase (Hexadecenoate)
   ATP + CoA + Hexadecenoate (n-C16:1) ⇌ AMP + Hexadecenoyl-CoA (n-C16:1CoA) + Diphosphate  (cytosol)
   Genes: UIW_RS09960

92. C180 Fatty Acid Activation, EC 6.2.1.3
   ATP + CoA + octadecanoate (n-C18:0) → AMP + Diphosphate + Stearoyl-CoA (n-C18:0CoA)  (cytosol)
   Genes: UIW_RS09960

93. C181 Fatty Acid Activation, EC 6.2.1.3
   ATP + CoA + octadecenoate (n-C18:1) → AMP + Octadecenoyl-CoA (n-C18:1CoA) + Diphosphate  (cytosol)
   Genes: UIW_RS09960

94. fatty-acid--CoA ligase (ANTEISO15), EC 6.2.1.3
   ATP + CoA + Fatty acid (Anteiso-C15:0) ⇌ fa4coa,Anteiso-C15:0 CoA Anteisopentadecanoyl-CoA + AMP + Diphosphate  (cytosol)
   Genes: UIW_RS09960

95. fatty-acid--CoA ligase (ANTEISO17), EC 6.2.1.3
   ATP + CoA + Fatty acid (Anteiso-C17:0) ⇌ fa12coa,Anteiso-C17:0 CoA Anteisoheptadecanoyl-CoA + AMP + Diphosphate  (cytosol)
   Genes: UIW_RS09960

96. fatty-acid--CoA ligase (ISO14), EC 6.2.1.3
   ATP + CoA + Fatty acid (Iso-C14:0) ⇌ AMP + fa1coa,Iso-C14:0 CoA Isotetradecanoyl-CoA + Diphosphate  (cytosol)
   Genes: UIW_RS09960

97. fatty-acid--CoA ligase (ISO15), EC 6.2.1.3
   ATP + CoA + Fatty acid (Iso-C15:0) ⇌ AMP + fa3coa,Iso-C15:0 CoA Isopentadecanoyl-CoA + Diphosphate  (cytosol)
   Genes: UIW_RS09960

98. fatty-acid--CoA ligase (ISO16), EC 6.2.1.3
   ATP + CoA + Fatty acid (iso-C16:0) ⇌ AMP + fa6coa,Iso-C16:0 CoA Isohexadecanoyl-CoA + Diphosphate  (cytosol)
   Genes: UIW_RS09960

99. fatty-acid--CoA ligase (ISO17), EC 6.2.1.3
   ATP + CoA + Fatty acid (Iso-C17:0) ⇌ AMP + fa11coa, Iso-C17:0 CoA Isoheptadecanoyl-CoA + Diphosphate  (cytosol)
   Genes: UIW_RS09960

100. beta-ketoacyl-ACP synthase, EC 2.3.1.41
   Acetyl-ACP + H+ + Malonyl-[acyl-carrier protein] → acyl carrier protein + Acetoacetyl-ACP + CO2  (cytosol)
   Genes: UIW_RS07705 and UIW_RS07725

101. 3-oxoacyl-[acyl-carrier-protein] reductase (n-C4:0), EC 1.1.1.100
   Acetoacetyl-ACP + H+ + NADPH ⇌ (3R)-3-Hydroxyacyl-[acyl-carrier protein] + NADP+  (cytosol)
   Genes: UIW_RS07720 or UIW_RS03900

Genes: UIW_RS03900, UIW_RS07720, UIW_RS07725, UIW_RS07705, UIW_RS10465, UIW_RS09960